Drug metabolism - other enzymes in Gardnerella vaginalis JCP8481B
Subsystem of 1261070.4 (emmamglass/bacterialvaginosis_interactions), a genome-scale metabolic model of Gardnerella vaginalis JCP8481B. It holds 6 reactions and 5 genes.
The model file names no subsystems; reactions are grouped by the subsystem or pathway that their identifiers have in BiGG, VMH, KEGG or MetaCyc, so a group may be only a fragment of its pathway.
The model names genes by KEGG entries, such as psyt:DSAG12_03462. These are probably homologs, not this organism's own genes.

1. 5-fluorouridine:phosphate alpha-D-ribosyltransferase, EC 2.4.2.3
   5-FU + Ribose 1-phosphate → 5-Fluorouridine + Phosphate  (cytosol)
   Genes: psyt:DSAG12_03462

2. 6-Methylthiopurine 5'-Monophosphate Ribonucleotide:Diphosphate Phospho-D-Ribosyltransferase, EC 2.4.2.8
   6-Methylmercaptopurine + PRPP ⇌ 6-Methylthioinosine-5'-monophosphate + PPi + H+  (cytosol)
   Genes: gva:HMPREF0424_1133

3. 6-Thioinosine 5'-Monophosphate:Diphosphate Phospho-D-Ribosyltransferase, EC 2.4.2.8
   Mercaptopurine + PRPP ⇌ 6-Thioinosine 5'-monophosphate + PPi + H+  (cytosol)
   Genes: gva:HMPREF0424_1133

4. 6-thioinosine 5'-monophosphate:NAD+ oxidoreductase, EC 1.1.1.205
   6-Thioinosine 5'-monophosphate + H2O + NAD ⇌ 6-Thioxanthine 5'-monophosphate + NADH + H+  (cytosol)
   Genes: gva:HMPREF0424_1082 or gva:HMPREF0424_0814

5. 6-Thioxanthine 5'-Monophosphate:L-Glutamine Amido-Ligase (Amp-Forming), EC 6.3.5.2
   6-Thioxanthine 5'-monophosphate + H2O + ATP + L-Glutamine ⇌ 6-Thioguanosine monophosphate + PPi + AMP + L-Glutamate + 3 H+  (cytosol)
   Genes: gva:HMPREF0424_0626

6. 6-Thioguanosine Monophosphate:Diphosphate Phospho-D-Ribosyltransferase, EC 2.4.2.8
   Thioguanine + PRPP ⇌ PPi + H+ + 6-Thioguanosine monophosphate  (cytosol)
   Genes: gva:HMPREF0424_1133

Genes: gva:HMPREF0424_0626, gva:HMPREF0424_1082, gva:HMPREF0424_0814, psyt:DSAG12_03462, gva:HMPREF0424_1133